Lysine metabolism in Rhodobacter sphaeroides ATCC 17025
Subsystem of EMBL GEMs Rhodobacter sphaeroides ATCC 17025, a genome-scale metabolic model of Rhodobacter sphaeroides ATCC 17025. It holds 16 reactions and 10 genes.
The model file names no subsystems; reactions are grouped by the subsystem or pathway that their identifiers have in BiGG, VMH, KEGG or MetaCyc, so a group may be only a fragment of its pathway.

1. Lysine oxygenase, EC 1.13.12.2
   L-Lysine + O2 => CO2 + H+ + H2O + 5-Aminopentanamide  (cytosol)

2. APENTAMAH, EC 3.5.1.30
   H2O + 5-Aminopentanamide => 5-Aminopentanoate + Ammonia  (cytosol)
   Genes: WP_011907654.1

3. 5-aminopentanoate:2-oxoglutarate aminotransferase, EC 2.6.1.48
   2-Oxoglutarate + 5-Aminopentanoate <=> L-Glutamate + 5-Oxopentanoate  (cytosol)

4. 2 aminoadipate transaminase, EC 2.6.1.39
   L-Glutamate + 2 Oxoadipate <=> 2-Oxoglutarate + L 2 Aminoadipate  (cytosol)

5. Glutarate-semialdehyde:NAD+ oxidoreductase, EC 1.2.1.20
   H2O + NAD+ + 5-Oxopentanoate => 2 H+ + NADH + Glutarate  (cytosol)
   Genes: WP_002720550.1 or WP_011907278.1 or WP_011908633.1

6. Glutaryl-CoA synthetase, EC 6.2.1.6
   ATP + CoA + Glutarate => ADP + Phosphate + Glutaryl-CoA  (cytosol)
   Genes: WP_011907146.1

7. Glutaryl-CoA dehydrogenase (citosol), EC 1.3.99.7
   FAD + H+ + Glutaryl-CoA => Crotonoyl-CoA + CO2 + FADH2  (cytosol)
   Genes: WP_011909676.1

8. Lysine racemase, EC 5.1.1.9
   L-Lysine <=> D-Lysine  (cytosol)

9. D Lysinepyruvate aminotransferase
   Pyruvate + D-Lysine <=> D-Alanine + 6-Amino-2-oxohexanoate  (cytosol)

10. PPD2CSPp spontaneous cyclization reaction
   6-Amino-2-oxohexanoate <=> H2O + Delta1-Piperideine-2-carboxylate  (cytosol)

11. L PipecolateNADP 2 oxidoreductase, EC 1.5.1.21
   H+ + NADPH + Delta1-Piperideine-2-carboxylate => NADP+ + L-Pipecolate  (cytosol)

12. L Pipecolateoxygen 1 6 oxidoreductase, EC 1.5.3.7
   O2 + L-Pipecolate => H+ + Hydrogen peroxide + 2,3,4,5-Tetrahydropyridine-2-carboxylate  (cytosol)
   Genes: WP_011911073.1

13. AAPSAS, EC 1.2.1.31, 1.4.1.18
   H+ + H2O + 2,3,4,5-Tetrahydropyridine-2-carboxylate <=> L 2 Aminoadipate 6 semialdehyde  (cytosol)

14. L-aminoadipate-semialdehyde dehydrogenase (NADH), EC 1.2.1.31
   H2O + NAD+ + L 2 Aminoadipate 6 semialdehyde => 2 H+ + NADH + L 2 Aminoadipate  (cytosol)
   Genes: WP_011909673.1

15. 2 Oxoadipatelipoamde 2 oxidoreductase decarboxylating and acceptor succinylating, EC 1.2.4.2
   H+ + 2 Oxoadipate + Lipoamide => CO2 + S-Glutaryldihydrolipoamide  (cytosol)
   Genes: WP_011907144.1

16. Glutaryl CoAdihydrolipoamide S succinyltransferase, EC 2.3.1.61
   CoA + S-Glutaryldihydrolipoamide => Dihydrolipoamide + Glutaryl-CoA  (cytosol)
   Genes: WP_085996538.1